Butanoate metabolism in Bacillus subtilis subsp subtilis str BSP1
Subsystem of AGORA2 Bacillus subtilis subsp subtilis str BSP1, a genome-scale metabolic model of Bacillus subtilis subsp subtilis str BSP1, version 2.01. It holds 13 reactions and 17 genes.

- Acetoacetyl-CoA + Acetate ⇌ Acetoacetate + Acetyl-CoA in the cytosol. Acetyl-CoA:acetoacetyl-CoA transferase, reversible (EC 2.8.3.8), encoded by A7A1_RS10145 and A7A1_RS10150.
- (R)-3-hydroxybutyrate + Nicotinamide adenine dinucleotide ⇌ Acetoacetate + proton + Nicotinamide adenine dinucleotide - reduced in the cytosol. (R)-3-Hydroxybutanoate:NAD+ oxidoreductase (EC 1.1.1.30), encoded by A7A1_RS01095.
- (R)-Acetoin + Coenzyme A + Nicotinamide adenine dinucleotide ⇌ Acetaldehyde + Acetyl-CoA + proton + Nicotinamide adenine dinucleotide - reduced in the cytosol. acetoin dehydrogenase complex (EC 2.3.1.190), encoded by A7A1_RS16430 and A7A1_RS16435 and A7A1_RS16440 and A7A1_RS16445.
- Acetate + Butanoyl-CoA ⇌ Acetyl-CoA + Butyrate in the cytosol. Acetyl-CoA:butyrate-CoA transferase, reversible (EC 2.8.3.8), encoded by A7A1_RS10150 and A7A1_RS10145.
- ATP + Butyrate ⇌ ADP + Butanoyl phosphate in the cytosol. Butyrate kinase, reversible (EC 2.7.2.7), encoded by A7A1_RS08840.
- (S)-2-Acetolactate + proton → (R)-Acetoin + Carbon dioxide in the cytosol. acetolactate decarboxylase (EC 4.1.1.5), encoded by A7A1_RS02670.
- R R 2 3 Butanediol + Nicotinamide adenine dinucleotide ⇌ (R)-Acetoin + proton + Nicotinamide adenine dinucleotide - reduced in the cytosol. R R butanediol dehydrogenase (EC 1.1.1.4), encoded by A7A1_RS17385.
- Hydroxymethylglutaryl-CoA → Acetoacetate + Acetyl-CoA in the cytosol. Hydroxymethylglutaryl-CoA lyase (EC 4.1.3.4), encoded by A7A1_RS11000.
- Acetoacetyl-CoA + proton + Nicotinamide adenine dinucleotide phosphate - reduced → (S)-3-hydroxybutanoyl-CoA(4-) + Nicotinamide adenine dinucleotide phosphate in the cytosol. acetoacetyl-CoA reductase reversible, encoded by A7A1_RS08795.
- (S,S)-2,3-Butanediol + Nicotinamide adenine dinucleotide ⇌ (S)-Acetoin + proton + Nicotinamide adenine dinucleotide - reduced in the cytosol. (S,S)-Butane-2,3-diol:NAD+ oxidoreductase (EC 1.1.1.76), encoded by A7A1_RS17385.
- Water + Nicotinamide adenine dinucleotide phosphate + Succinic semialdehyde ⇌ 2 proton + Nicotinamide adenine dinucleotide phosphate - reduced + Succinate in the cytosol. succinate-semialdehyde dehydrogenase (NADP), reversible (EC 1.2.1.16), no gene assigned.
- crotonoyl-CoA(4-) + proton + Nicotinamide adenine dinucleotide - reduced ⇌ Butanoyl-CoA + Nicotinamide adenine dinucleotide in the cytosol. acyl-CoA dehydrogenase (butanoyl-CoA) (EC 1.3.8.1), encoded by A7A1_RS08800 or A7A1_RS02030 or A7A1_RS04350 or A7A1_RS18235.
- Butanoyl-CoA + Flavin adenine dinucleotide oxidized → crotonoyl-CoA(4-) + Flavin adenine dinucleotide reduced in the cytosol. acyl-CoA dehydrogenase (butanoyl-CoA), encoded by A7A1_RS10980.

Genes: A7A1_RS10145, A7A1_RS10150, A7A1_RS02670, A7A1_RS08800, A7A1_RS02030, A7A1_RS04350, A7A1_RS18235, A7A1_RS10980, A7A1_RS16430, A7A1_RS16435, A7A1_RS16440, A7A1_RS16445, A7A1_RS01095, A7A1_RS17385, A7A1_RS08840, A7A1_RS11000, A7A1_RS08795